One subsystem of Lactobacillus ruminis strain GRL1172 (Tjmoutinho/Lactobacillus), a genome-scale metabolic model of Ligilactobacillus ruminis: 9 reactions and 7 genes.
The model file names no subsystems; reactions are grouped by the subsystem or pathway that their identifiers have in BiGG, VMH, KEGG or MetaCyc, so a group may be only a fragment of its pathway.

- ATP + Glucose-1-phosphate <-> PPi + ADPglucose in the cytosol. ATP:alpha-D-glucose-1-phosphate adenylyltransferase (EC 2.7.7.27), encoded by 1623_._15_._peg_._493 and 1623_._15_._peg_._494.
- Phosphate + TRHL <-> D-Glucose + beta-D-Glucose 1-phosphate in the cytosol. alpha,alpha-Trehalose:orthophosphate beta-D-glucosyltransferase (EC 2.4.1.64), encoded by 1623_._15_._peg_._1799.
- Phosphate + Maltose <-> D-Glucose + beta-D-Glucose 1-phosphate in the cytosol. Maltose:phosphate 1-beta-D-glucosyltransferase (EC 2.4.1.8), encoded by 1623_._15_._peg_._1799.
- H2O + Amylotriose <-> D-Glucose + Maltose in the cytosol. Maltodextrin glucosidase (maltotriose) (EC 2.4.1.8, 3.2.1.20), encoded by 1623_._15_._peg_._1292.
- H2O + Maltose -> 2 D-Glucose in the cytosol. maltose glucohydrolase (EC 3.2.1.20), encoded by 1623_._15_._peg_._1292.
- beta-D-Glucose 1-phosphate <-> beta-D-Glucose 6-phosphate in the cytosol. beta-D-Glucose 1-phosphate 1,6-phosphomutase (EC 5.4.2.6), encoded by 1623_._15_._peg_._1800 or 1623_._15_._peg_._1800.
- H2O + CELB -> 2 beta-D-Glucose in the cytosol. cellobiose glucohydrolase (EC 3.2.1.21), encoded by 1623_._15_._peg_._1480.
- H+ + Glucose-1-phosphate + 1,3-Bisphospho-D-glycerate <-> 3-Phosphoglycerate + alpha-D-glucose-1,6-biphosphate in the cytosol. 3-phospho-D-glyceroyl-phosphate:alpha-D-glucose-1-phosphate 6-phosphotransferase (EC 2.7.1.106), encoded by 1623_._15_._peg_._145.
- H2O + CELB -> 2 D-Glucose in the cytosol. cellobiose glucohydrolase (EC 3.2.1.21, 3.2.1.74), encoded by 1623_._15_._peg_._1480.

Subsystem: Starch and sucrose metabolism